One subsystem of Gut microbiome atlas model msp_0543c, a genome-scale metabolic model of Alistipes sp. CHKCI003 (metagenomic species pangenome msp_0543c): 13 reactions.
The model file names no subsystems; reactions are grouped by the subsystem or pathway that their identifiers have in BiGG, VMH, KEGG or MetaCyc, so a group may be only a fragment of its pathway.

1. L-Glutamate:NADP+ oxidoreductase (deaminating), EC 1.4.1.3, 1.4.1.4
   NADPH + NH3 + 2-Oxoglutarate + H+ => H2O + NADP + L-Glutamate  (cytosol)

2. L-Glutamate:ammonia ligase (ADP-forming), EC 6.3.1.2
   ATP + NH3 + L-Glutamate => ADP + Phosphate + L-Glutamine + H+  (cytosol)

3. L-Glutamate:NADP+ oxidoreductase (transaminating), EC 1.4.1.13
   NADPH + 2-Oxoglutarate + L-Glutamine + H+ => NADP + 2 L-Glutamate  (cytosol)

4. L-Glutamate 1-carboxy-lyase, EC 4.1.1.15, 4.1.1.19
   L-Glutamate + H+ => CO2 + GABA  (cytosol)

5. 4-Aminobutanoate:2-oxoglutarate aminotransferase, EC 2.6.1.19
   2-Oxoglutarate + GABA <=> L-Glutamate + 4-Oxobutanoate  (cytosol)

6. L-Aspartate:2-oxoglutarate aminotransferase, EC 2.6.1.1
   2-Oxoglutarate + L-Aspartate <=> L-Glutamate + Oxaloacetate  (cytosol)

7. L-Glutamine amidohydrolase, EC 3.5.1.2, 3.5.1.38, 6.3.5.5
   H2O + L-Glutamine => NH3 + L-Glutamate  (cytosol)

8. L-Glutamine:D-fructose-6-phosphate aminotransferase (hexose, EC 2.6.1.16
   L-Glutamine + D-fructose-6-phosphate => L-Glutamate + D-Glucosamine phosphate  (cytosol)

9. L-Alanine:NAD+ oxidoreductase (deaminating), EC 1.4.1.1
   NADH + NH3 + Pyruvate + H+ => H2O + NAD + L-Alanine  (cytosol)

10. L-Asparagine amidohydrolase, EC 3.5.1.1, 3.5.1.38
   H2O + L-Asparagine => NH3 + L-Aspartate  (cytosol)

11. L-Aspartic acid:oxygen oxidoreductase (deaminating), EC 1.4.3.2, 1.4.3.16
   H2O + O2 + L-Aspartate => NH3 + H2O2 + Oxaloacetate  (cytosol)

12. L-Aspartate ammonia-lyase, EC 3.5.1.38, 4.3.1.1
   L-Aspartate => NH3 + Fumarate  (cytosol)

13. L-Aspartate racemase, EC 5.1.1.13
   L-Aspartate <=> D-Aspartate  (cytosol)

Subsystem: Alanine, aspartate and glutamate metabolism